# Peroxisome - Bacillus sp. S3
KEGG pathway baca04146
Organism: Bacillus sp. S3 (Prokaryotes > Bacteria > Bacilli > Bacillus)
The steps and any description are KEGG's general ones. This genome's genes are matched to them by orthology.
Class: Cellular Processes > Transport and catabolism

Peroxisomes are essential organelles that play a key role in redox signalling and lipid homeostasis. They contribute to many crucial metabolic processes such as fatty acid oxidation, biosynthesis of ether lipids and free radical detoxification. The biogenesis of peroxisomes starts with the early peroxins PEX3, PEX16 and PEX19 and proceeds via several steps. The import of membrane proteins into peroxisomes needs PEX19 for recognition, targeting and insertion via docking at PEX3. Matrix proteins in the cytosol are recognized by peroxisomal targeting signals (PTS) and transported to the docking complex at the peroxisomal membrane. Peroxisomes' deficiencies lead to severe and often fatal inherited peroxisomal disorders (PD). PDs are usually classified in two groups. The first group is disorders of peroxisome biogenesis which include Zellweger syndrome, and the second group is single peroxisomal enzyme deficiencies.

## Genes
- FAY30_18275: NADP-dependent isocitrate dehydrogenase [K00031; EC 1.1.1.42]
- FAY30_16410: hydroxymethylglutaryl-CoA lyase [K01640; EC 4.1.3.4]
- FAY30_05715: CoA transferase [K01796; EC 5.1.99.4]
- FAY30_07255: fatty acid--CoA ligase family protein [K01897; EC 6.2.1.3]
- FAY30_07995: long-chain fatty acid--CoA ligase [K01897; EC 6.2.1.3]
- FAY30_18100: long-chain fatty acid--CoA ligase [K01897; EC 6.2.1.3]
- FAY30_10595: catalase [K03781; EC 1.11.1.6]
- FAY30_22250: catalase [K03781; EC 1.11.1.6]
- FAY30_16235: superoxide dismutase [K04564; EC 1.15.1.1]
- FAY30_17070: superoxide dismutase [K04564; EC 1.15.1.1]
- FAY30_04235: hypothetical protein [K04565; EC 1.15.1.1]
- FAY30_19665: superoxide dismutase family protein [K04565; EC 1.15.1.1]
